Glyoxylate and dicarboxylate metabolism in Streptococcus agalactiae GB00020
Subsystem of AGORA2 Streptococcus agalactiae GB00020, a genome-scale metabolic model of Streptococcus agalactiae GB00020, version 2.01. It holds 4 reactions and 4 genes.

reaction | equation | compartment | EC | gene rule | PMID
Glyoxylate Oxidase | glyoxylate + H2O + NAD+ => 2 H+ + NADH + oxalate(2-) | cytosol | - | WP_000323650.1 | -
Glycolate dehydrogenase (NAD) | glyoxylate + H+ + NADH => glycolate + NAD+ | cytosol | 1.1.1.26 | (SAG0305_RS117040 and SAG0305_RS117040) or SAG0305_RS117040 | -
Glycolate Dehydrogenase (NADP) | glyoxylate + H+ + NADPH => glycolate + NADP+ | cytosol | 1.1.1.79 | SAG0305_RS117040 and SAG0305_RS117040 | -
hydroxypyruvate isomerase | 3-hydroxypyruvate <=> 2-Hydroxy-3-oxopropanoate | cytosol | 5.3.1.22 | lacA [WP_000152527.1] or WP_000686152.1 | -

Genes: WP_000323650.1, SAG0305_RS117040, lacA, WP_000686152.1